Biotin metabolism in Mycobacterium abscessus M159
Subsystem of AGORA2 Mycobacterium abscessus M159, a genome-scale metabolic model of Mycobacterium abscessus M159, version 2.01. It holds 7 reactions and 5 genes.
Reactions are grouped by the subsystem they have in other AGORA2 strains.

1. 8-amino-7-oxononanoate synthase (AOXSr), EC 2.3.1.47
   L-alanine + H+ + Pimeloyl-CoA <=> 8-Amino-7-oxononanoate + CO2 + CoA  (cytoplasm)
   MetaNetX MNXR733

2. adenosylmethionine-8-amino-7-oxononanoate transaminase (AMAOTr), EC 2.6.1.62
   8-Amino-7-oxononanoate + S-Adenosyl-L-methionine <=> S-Adenosyl-4-methylthio-2-oxobutanoate + 7,8-Diaminononanoate  (cytoplasm)
   Genes: 1162285.3.1612.peg
   MetaNetX MNXR700

3. dethiobiotin synthase (DBTS), EC 6.3.3.3
   ATP + CO2 + 7,8-Diaminononanoate => ADP + Dethiobiotin + 3 H+ + phosphate  (cytoplasm)
   Genes: 1162285.3.1610.peg
   MetaNetX MNXR1455

4. Biotin synthase (BTS4), EC 2.8.1.6
   S-Adenosyl-L-methionine + Dethiobiotin + Sulfur => Biotin + 5-Deoxyadenosine + H+ + L-methionine  (cytoplasm)
   Genes: 1162285.3.1608.peg
   MetaNetX MNXR81823

5. Biotin sulfoxide reductase (BSORx), EC 1.-.-.-
   d-biotin d-sulfoxide + H+ + NADH => Biotin + H2O + NAD+  (cytoplasm)
   Genes: UUI_RS0120310
   MetaNetX MNXR26767

6. Biotin sulfoxide reductase (BSORy), EC 1.-.-.-
   d-biotin d-sulfoxide + H+ + NADPH => Biotin + H2O + NADP+  (cytoplasm)
   Genes: UUI_RS0120310
   MetaNetX MNXR26768

7. biotin-carboxyl-carrier-protein:carbon-dioxide ligase (ADP-forming) (BTNCL), EC 6.3.4.14
   Holocarboxylase (biotin covalent bound to Lys residue of apoC) + ATP + Bicarbonate <=> ADP + Carboxybiotin-carboxyl-carrier protein + H+ + phosphate  (cytoplasm)
   Genes: unknown genes and UUI_RS0115960 and UUI_RS0115960
   MetaNetX MNXR48675